One subsystem of Path2Models BMID000000142672, a genome-scale metabolic model of Sinorhizobium meliloti Rm41: 10 reactions and 9 genes.
The model assigns no subsystems; reactions are grouped by the KEGG pathway of their KEGG reaction, so a group may be only a fragment of its pathway. Arrows are two-way because the pipeline did not curate directions.

reaction | equation | compartment | EC | gene rule | PMID
R05146 | (KDO)2-(lauroyl)-lipid IVA + holo-[acyl-carrier protein] <=> a dodecanoyl-[acp] + (KDO)2-lipid IVA | intracellular | 2.3.1.- | BN406_01666 | -
CMP-3-deoxy-D-manno-oct-2-ulosonate:(KDO)-lipid IVA 3-deoxy-D-manno-oct-2-ulosonate transferase | H(+) + CMP + (KDO)2-lipid IVA <=> (KDO)-lipid IVA + CMP-3-deoxy-D-manno-octulosonate | intracellular | 2.4.99.13 | BN406_00466 | -
CTP:3-deoxy-D-manno-octulosonate cytidylyltransferase | H(+) + diphosphate(3-) + CMP-3-deoxy-D-manno-octulosonate <=> CTP(3-) + 3-deoxy-D-manno-octulosonate | intracellular | 2.7.7.38 | BN406_03354 | -
CMP-3-deoxy-D-manno-oct-2-ulosonate:lipid IVA 3-deoxy-D-manno-oct-2-ulosonate transferase | H(+) + (KDO)-lipid IVA + CMP <=> lipid IVA(4-) + CMP-3-deoxy-D-manno-octulosonate | intracellular | 2.4.99.12 | BN406_00466 | -
ATP:2,3,2',3'-tetrakis(3-hydroxytetradecanoyl)-D-glucosaminyl-beta-D-1,6-glucosaminyl-alpha-phosphate 4-O'-phosphotransferase | H(+) + lipid IVA(4-) + ADP <=> lipid A disaccharide + ATP | intracellular | 2.7.1.130 | BN406_00468 | -
UDP-2,3-bis(3-hydroxytetradecanoyl)glucosamine:2,3-bis-(3-hydroxytetradecanoyl)-alpha-D-glucosaminyl-1-phosphate 2,3-bis(3-hydroxytetradecanoyl)-glucosaminyltransferase | H(+) + lipid A disaccharide + UDP <=> UDP-2,3-bis(3-hydroxytetradecanoyl)-D-glucosamine(2-) + lipid X(2-) | intracellular | 2.4.1.182 | BN406_01239 | -
(3R)-3-hydroxymyristoyl-[acyl-carrier protein]:UDP-3-O-[(3R)-3-hydroxymyristoyl]-alpha-D-glucosamine N-acetyltransferase | UDP-2,3-bis(3-hydroxytetradecanoyl)-D-glucosamine(2-) + holo-[acyl-carrier protein] <=> (3R)-3-Hydroxytetradecanoyl-[acyl-carrier protein] + UDP-3-O-[(3R)-3-hydroxytetradecanoyl]-D-glucosamine(1-) | intracellular | 2.3.1.191 | BN406_01235 | -
(R)-3-Hydroxytetradecanoly-[acyl-carrier-protein]:UDP-N-acetyl-glucosamine 3-O-(3-hydroxytetradecanoyl)transferase | UDP-3-O-[(3R)-3-hydroxytetradecanoyl]-N-acetyl-alpha-D-glucosamine + holo-[acyl-carrier protein] <=> (3R)-3-Hydroxytetradecanoyl-[acyl-carrier protein] + UDP-N-acetyl-alpha-D-glucosamine(2-) | intracellular | 2.3.1.129 | BN406_01237 | -
UDP-3-O-[(3R)-3-hydroxymyristoyl]-N-acetylglucosamine amidohydrolase | H2O + UDP-3-O-[(3R)-3-hydroxytetradecanoyl]-N-acetyl-alpha-D-glucosamine <=> UDP-3-O-[(3R)-3-hydroxytetradecanoyl]-D-glucosamine(1-) + acetate | intracellular | 3.5.1.108 | BN406_01990 | -
phosphoenolpyruvate:D-arabinose-5-phosphate C-(1-carboxyvinyl)transferase (phosphate-hydrolysing, 2-carboxy-2-oxoethyl-forming) | D-arabinose 5-phosphate + H2O + phosphoenolpyruvate <=> 8-phosphonato-3-deoxy-D-manno-oct-2-ulosonate(3-) + phosphate | intracellular | 2.5.1.55, 4.1.2.16 | BN406_01174 | -

Genes: BN406_03354, BN406_00468, BN406_01239, BN406_01666, BN406_00466, BN406_01174, BN406_01235, BN406_01990, BN406_01237

Subsystem: Lipopolysaccharide biosynthesis